One subsystem of Oribacterium_sp._P6A1_[OrispP6A1_FD]-draft (thh32/MiMiC2), a genome-scale metabolic model of Oribacterium sp. P6A1: 4 reactions and 10 genes.

reaction | equation | compartment | EC | gene rule | PMID
ATP phosphohydrolase (protein-secreting) | H2O + ATP → Phosphate + H+ + ADP | cytosol | 7.5.2.1, 3.6.3.19 | (scaffold00003_177728_176808 and scaffold00004_21410_22897 and scaffold00004_24029_25387) or scaffold00001_206846_205902 or scaffold00003_178867_177908 or scaffold00004_53372_54082 or scaffold00009_87084_86059 or scaffold00011_50204_49101 or scaffold00031_11259_9517 or scaffold00041_1626_2672 | -
Teichoic acid (unsubstituted) export | Prenol-45n teichoic acid + Peptidoglycan polymer (n-1 subunits) ⇌ H+ + Undecaprenylphosphate + glycerol teichoic acid (n=45), linked, unsubstituted | cytosol | 7.5.2.4, 3.6.3.40 | scaffold00004_53372_54082 | -
Teichoic acid (glucose substituted) export | Peptidoglycan polymer (n-1 subunits) + Prenol-45n teichoic acid-glucose substituted ⇌ H+ + Undecaprenylphosphate + glycerol teichoic acid (n=45), linked, glucose substituted | cytosol | 7.5.2.4, 3.6.3.40 | scaffold00004_53372_54082 | -
Teichoic acid (D-alanine substituted) export | Peptidoglycan polymer (n-1 subunits) + Prenol-45n teichoic acid-alanine substituted ⇌ H+ + Undecaprenylphosphate + glycerol teichoic acid (n=45), linked, D-ala substituted | cytosol | 7.5.2.4, 3.6.3.40 | scaffold00004_53372_54082 | -

Subsystem: poly(glycerol phosphate) wall teichoic acid biosynthesis